Inositol phosphate metabolism in Chroococcidiopsis thermalis PCC 7203
Subsystem of Path2Models BMID000000142554, a genome-scale metabolic model of Chroococcidiopsis thermalis PCC 7203. It holds 6 reactions and 4 genes.
The model assigns no subsystems; reactions are grouped by the KEGG pathway of their KEGG reaction, so a group may be only a fragment of its pathway. Arrows are two-way because the pipeline did not curate directions.

1. D-glyceraldehyde-3-phosphate aldose-ketose-isomerase (MNXR5115_i), EC 5.3.1.1
   glycerone phosphate <=> D-glyceraldehyde 3-phosphate  (intracellular)
   Genes: Chro_2958

2. 1D-myo-Inositol 3-phosphate phosphohydrolase (MNXR3546_i), EC 3.1.3.25
   H2O + 1D-myo-inositol 3-phosphate(2-) <=> myo-inositol + phosphate  (intracellular)
   Genes: Chro_0330 or Chro_3488

3. 1D-myo-Inositol 4-phosphate phosphohydrolase (MNXR3547_i), EC 3.1.3.25
   H2O + 1D-myo-inositol 4-phosphate(2-) <=> myo-inositol + phosphate  (intracellular)
   Genes: Chro_0330 or Chro_3488

4. 1D-myo-Inositol 1-phosphate phosphohydrolase (MNXR3542_i), EC 3.1.3.25
   H2O + 1D-myo-inositol 1-phosphate(2-) <=> myo-inositol + phosphate  (intracellular)
   Genes: Chro_0330 or Chro_3488

5. 3-Oxopropanoate:NAD+ oxidoreductase (decarboxylating, CoA-acetylating) (MNXR3607_i), EC 1.2.1.-, 1.2.1.18, 1.2.1.27
   CoA + 3-oxopropanoate + NAD(+) <=> NADH(2-) + CO(2) + acetyl-CoA(4-)  (intracellular)
   Genes: Chro_5515

6. 3-Oxopropanoate:NADP+ oxidoreductase (decarboxylating, CoA-acetylating) (MNXR5704_i), EC 1.2.1.-, 1.2.1.18
   CO(2) + acetyl-CoA(4-) + NADPH <=> CoA + 3-oxopropanoate + NADP(+)  (intracellular)
   Genes: Chro_5515